Burkholderia xenovorans LB400 SEED model (ModelSEED/ProjectNotebooks): Tryptophan synthesis
Organism: Paraburkholderia xenovorans LB400
9 reactions and 8 genes.

1. Chorismate pyruvate-lyase (amino-accepting) (rxn00727), EC 4.1.3.27
   L-Glutamine + Chorismate → Pyruvate + L-Glutamate + H+ + Anthranilate  (cytosol)
   Genes: peg.769 and peg.770

2. N-(5-Phospho-D-ribosyl)anthranilate:pyrophosphate (rxn00791), EC 2.4.2.18
   Anthranilate + PRPP → PPi + N-5-phosphoribosyl-anthranilate  (cytosol)
   Genes: peg.768

3. N-(5-Phospho-beta-D-ribosyl)anthranilate ketol-isomerase (rxn02508), EC 5.3.1.24
   N-5-phosphoribosyl-anthranilate ⇌ 1-(2-carboxyphenylamino)-1-deoxyribulose 5-phosphate  (cytosol)
   Genes: peg.434

4. 1-(2-Carboxyphenylamino)-1-deoxy-D-ribulose-5-phosphate (rxn02507), EC 4.1.1.48
   H+ + 1-(2-carboxyphenylamino)-1-deoxyribulose 5-phosphate → H2O + CO2 + Indoleglycerol phosphate  (cytosol)
   Genes: peg.767

5. (1S,2R)-1-C-(indol-3-yl)glycerol 3-phosphate (rxn01682), EC 4.1.2.8
   Indoleglycerol phosphate ⇌ Glyceraldehyde3-phosphate + indol  (cytosol)
   Genes: peg.431 and peg.433

6. L-Serine hydro-lyase (adding indoleglycerol-phosphate) (rxn01964), EC 4.2.1.20
   L-Serine + Indoleglycerol phosphate ⇌ H2O + L-Tryptophan + Glyceraldehyde3-phosphate  (cytosol)
   Genes: peg.431 and peg.433

7. L-Serine hydro-lyase (adding indoleglycerol-phosphate) (rxn00474), EC 4.2.1.20
   L-Serine + indol ⇌ H2O + L-Tryptophan  (cytosol)
   Genes: peg.431 and peg.433

8. N-(5'-Phospho-D-ribosylformimino)-5-amino-1- (rxn03175), EC 5.3.1.16
   phosphoribosylformiminoaicar-phosphate ⇌ phosphoribulosylformimino-AICAR-phosphate  (cytosol)
   Genes: peg.709

9. Chorismate pyruvate-lyase (amino-accepting) (rxn00726), EC 4.1.3.27
   NH3 + Chorismate → H2O + Pyruvate + H+ + Anthranilate  (cytosol)
   Genes: peg.769 and peg.770